Nitrogen metabolism in Pseudomonas aeruginosa C3719
Subsystem of AGORA2 Pseudomonas aeruginosa C3719, a genome-scale metabolic model of Pseudomonas aeruginosa C3719, version 2.01. It holds 5 reactions and 4 genes.
Reactions are grouped by the subsystem they have in other AGORA2 strains.

- 2 proton + N-(Carboxyaminomethyl)urea <-> Carbon dioxide + N-(Aminomethyl)urea in the cytoplasm. N-(Carboxyaminomethyl)urea aminohydrolase, encoded by WP_003083331.1 or PACG_RS12055.
- Water + N-(Aminomethyl)urea <-> N-(Hydroxymethyl)urea + Ammonium in the cytoplasm. N-(Aminomethyl)urea aminohydrolase, encoded by PACG_RS12055 or WP_003083331.1.
- Nicotinamide adenine dinucleotide - reduced + 2 Nitric oxide + 2 O2 -> proton + Nicotinamide adenine dinucleotide + 2 Nitrate in the cytoplasm. nitric oxide dioxygenase (EC 1.14.12.17), encoded by PACG_RS17440.
- Nicotinamide adenine dinucleotide phosphate - reduced + 2 Nitric oxide + 2 O2 -> proton + Nicotinamide adenine dinucleotide phosphate + 2 Nitrate in the cytoplasm. nitric oxide dioxygenase (EC 1.14.12.17), encoded by PACG_RS17440.
- Water + 2 proton + (-)-Ureidoglycolate -> Carbon dioxide + glyoxylate + 2 Ammonium in the cytoplasm. Ureidoglycolate hydrolase (EC 3.5.3.19), encoded by PACG_RS12050.

Genes: PACG_RS12055, WP_003083331.1, PACG_RS17440, PACG_RS12050